phaeogem Thalassiosira pseudonana: pyruvate fermentation to propanoate I
Organism: Thalassiosira pseudonana
4 reactions and 14 genes.

1. fumarate hydratase
   (S)-malate <=> fumarate + H2O  (cytosol)
   Genes: (THAPSDRAFT_22464) or (THAPSDRAFT_24123) or (THAPSDRAFT_31993)

2. succinate dehydrogenase flavoprotein subunit
   a menaquinol + fumarate <=> a menaquinone + succinate  (cytosol)
   Genes: (THAPSDRAFT_42475) or (THAPSDRAFT_9849) or (THAPSDRAFT_32945) or (THAPSDRAFT_270145) or (THAPSDRAFT_269017)

3. cytosolic malate dehydrogenase
   (S)-malate + NAD+ <=> oxaloacetate + NADH + H+  (cytosol)
   Genes: (THAPS_41425) or (THAPS_6835) or (THAPSDRAFT_20726) or (THAPSDRAFT_19541) or (THAPSDRAFT_25953)

4. probable methylmalonyl-coa mutase
   (R)-methylmalonyl-CoA <=> succinyl-CoA  (cytosol)
   Genes: THAPSDRAFT_33685